A KEGG organism pathway
Organism: Acinetobacter sp. NCu2D-2 (Prokaryotes > Bacteria > other Gammaproteobacteria > Acinetobacter)
Derived from the reference map by orthology, which does not show that the pathway is active here.

## Reaction sequence 1
Step 1: Acetyl-CoA <=> Acetyl phosphate. Acetyl-CoA + Orthophosphate <=> CoA + Acetyl phosphate (R00230, EC 2.3.1.8). Catalysed by phosphate acetyltransferase: A3K93_01660.
Step 2: Acetyl phosphate <=> Acetate. ATP + Acetate <=> ADP + Acetyl phosphate (R00315, EC 2.7.2.1). Catalysed by acetate kinase: A3K93_01665.

This pathway is Taurine and hypotaurine metabolism - Acinetobacter sp. NCu2D-2.
KEGG pathway aciu00430
Class: Metabolism > Metabolism of other amino acids

## Modules complete in this genome
  Phosphate acetyltransferase-acetate kinase pathway, acetyl-CoA => acetate (M00579)
